Reactions with no subsystem in an organism or community that the file does not name
Subsystem of SRR9206036.asm1 (Gibbons-Lab/2021_microbiome_course_data), a genome-scale metabolic model of an organism or community that the file does not name. It holds 27 reactions and 21 genes.

reaction | equation | compartment | EC | gene rule | PMID
AALDH: Aryl alcohol dehydrogenase | NADH + Phenylacetaldehyde ⇌ NAD+ + Phenylethyl alcohol | cytosol | - | - | -
AIRCra: Phosphoribosylaminoimidazole carboxylase | 5-amino-1-(5-phospho-D-ribosyl)imidazole + ATP + CO2 + H2O → 5-Carboxyamino-1-(5-phospho-D-ribosyl)imidazole + ADP + 2 H+ + Phosphate | cytosol | - | k141_21_21 | -
AIRCrb: Phosphoribosylaminoimidazole carboxymutase | 5-Carboxyamino-1-(5-phospho-D-ribosyl)imidazole → 5-amino-1-(5-phospho-D-ribosyl)imidazole-4-carboxylate | cytosol | - | k141_21_22 | -
ALAD_L2: L-alanine dehydrogenase | 2 H+ + NADH + Ammonia + Pyruvate → L-Alanine + H2O + NAD+ | cytosol | - | k141_65_229 | -
Growth: Biomass reaction | 0.000223 10-Formyltetrahydrofolate + 0.513689 L-Alanine + 0.000223 S-Adenosyl-L-methionine + 0.295792 L-Arginine + 0.241055 L-Asparagine + 0.241055 L-Aspartate + 54.1248 ATP + 0.005205 Calcium + 0.005205 Chloride + 0.000576 CoA + 0.0001 Co2+ + 0.133508 CTP + 0.000709 Copper + 0.09158 L-Cysteine + 0.026166 DATP + 0.027017 DCTP + 0.027017 DGTP + 0.026166 DTTP + 0.000223 FAD + 0.006715 Fe2+ + 0.007808 Iron (Fe3+) + 0.26316 L-Glutamine + 0.26316 L-Glutamate + 0.612638 Glycine + 0.215096 GTP + 48.6015 H2O + 0.094738 L-Histidine + 0.290529 L-Isoleucine + 0.195193 Potassium + 0.450531 L-Leucine + 0.343161 L-Lysine + 0.153686 L-Methionine + 0.008675 Magnesium + 0.000223 5,10-Methylenetetrahydrofolate + 0.000691 Manganese + 0.0001 Menaquinol 8 + 0.001831 NAD+ + 0.000447 NADP+ + 0.185265 L-Phenylalanine + 0.221055 L-Proline + 0.000223 Pyridoxal 5'-phosphate + 0.000223 Riboflavin C17H20N4O6 + 0.215792 L-Serine + 0.004338 Sulfate + 0.000223 5,6,7,8-Tetrahydrofolate + 0.000223 Thiamine diphosphate + 0.253687 L-Threonine + 0.056843 L-Tryptophan + 0.137896 L-Tyrosine + 0.1 Undecaprenyl-diphospho-N-acetylmuramoyl-(N-acetylglucosamine)-L-ala-D-glu-meso-2,6-diaminopimeloyl-D-ala-D-ala + 0.144104 UTP + 0.423162 L-Valine + 0.000341 Zinc → 53.95 ADP + 53.95 H+ + 53.9457 Phosphate + 0.773903 Diphosphate | cytosol | - | - | -
ASPO5_2: L-aspartate oxidase (deaminating; oxaloacetate) | L-Aspartate + H2O + O2 → Hydrogen peroxide + H+ + Ammonia + Oxaloacetate | cytosol | - | k141_9_229 | -
CATpp: Catalase  periplasm | 2 Hydrogen peroxide → 2 H2O + O2 | periplasm | - | k141_64_121 | -
CTPS1_2: CTP synthase (NH3) | ATP + Ammonia + UTP → ADP + CTP + H+ + Phosphate | cytosol | - | k141_8_67 | -
FGFT | N2-Formyl-N1-(5-phospho-D-ribosyl)glycinamide + 2 H+ + 5,6,7,8-Tetrahydrofolate → N1-(5-Phospho-D-ribosyl)glycinamide + H2O + 5,10-Methenyltetrahydrofolate | cytosol | - | k141_21_16 or k141_54_37 | -
FRDx: Fumarate reductase NADH | Fumarate + H+ + NADH → NAD+ + Succinate | cytosol | - | k141_21_105 | -
GALM: Aldose 1 epimerase | D-Galactose ⇌ Alpha D galactose | cytosol | - | k141_64_139 | -
GALK2: Galactokinase | Alpha D galactose + ATP → ADP + Alpha-D-Galactose 1-phosphate + H+ | cytosol | - | k141_64_79 | -
GLNS_1: Glutamine synthetase | ATP + L-Glutamate + Ammonia → ADP + L-Glutamine + Phosphate | cytosol | - | k141_28_19 | -
GLUTRS_2: Glutamyl tRNA synthetase | ATP + L-Glutamate + TRNA (Glu) → AMP + L-Glutamyl-tRNA(Glu) + Diphosphate | cytosol | - | k141_64_140 | -
GOR1: Glycine oxidoreductase (NADH) | Glyoxylate + 2 H+ + NADH + Ammonia → Glycine + H2O + NAD+ | cytosol | - | k141_65_229 | -
HISTDa_1: Histidinol dehydrogenase | L-Histidinol + NAD+ → 2 H+ + L-Histidinal + NADH | cytosol | - | k141_46_29 | -
HISTDb_1: Histidinal dehydrogenase | H2O + L-Histidinal + NAD+ → H+ + L-Histidine + NADH | cytosol | - | k141_46_29 | -
MECDPDH3_syn: 2C-methyl-D-erythritol 2,4 cyclodiphosphate dehydratase (FRDX) | 2-C-methyl-D-erythritol 2,4-cyclodiphosphate + 2 Reduced ferredoxin + H+ → 2 Oxidized ferredoxin + 1-hydroxy-2-methyl-2-(E)-butenyl 4-diphosphate + H2O | cytosol | - | k141_12_46 | -
NADHPO: NADH peroxidase | Hydrogen peroxide + H+ + NADH → 2 H2O + NAD+ | cytosol | 1.11.1.1 | k141_12_40 and k141_12_41 | -
NOX: NADH oxidase | H+ + NADH + O2 → Hydrogen peroxide + NAD+ | cytosol | 1.6.3.1, 1.6.3.3 | k141_65_245 | -
PDC | 2-(alpha-Hydroxyethyl)thiamine diphosphate ⇌ Acetaldehyde + Thiamine diphosphate | cytosol | - | - | -
ACLSa_1: Pyruvate acetaldehydetransferase (decarboxylating) | 2 H+ + Pyruvate + Thiamine diphosphate → 2-(alpha-Hydroxyethyl)thiamine diphosphate + CO2 | cytosol | - | k141_32_32 | -
ACHBS2: 2-aceto-2-hydroxybutanoate synthase | 2-(alpha-Hydroxyethyl)thiamine diphosphate + 2-Oxobutanoate → (S)-2-Aceto-2-hydroxybutanoate + H+ + Thiamine diphosphate | cytosol | - | k141_32_32 | -
ACLSb_1: Acetolactate synthase | 2-(alpha-Hydroxyethyl)thiamine diphosphate + Pyruvate → (S)-2-Acetolactate + H+ + Thiamine diphosphate | cytosol | - | k141_32_32 | -
PPTHpp: Phosphonate hydrogenase (periplasm) | H2O + Phosphonate → Hydrogen + Phosphate | periplasm | - | k141_17_44 | -
PREN: Prenyl transferase | Farnesyl diphosphate + 4 Isopentenyl diphosphate → All-trans-Heptaprenyl diphosphate + 4 Diphosphate | cytosol | - | k141_50_296 | -
UREA_1: Urease | H2O + Urea → CO2 + 2 Ammonia | cytosol | - | - | -